Methane metabolism in Lactobacillus sp. UMNPBX2
Subsystem of Lactobacillus sp. UMNPBX2 (Tjmoutinho/Lactobacillus), a genome-scale metabolic model of Lactobacillus sp. UMNPBX2. It holds 3 reactions and 5 genes.
The model file names no subsystems; reactions are grouped by the subsystem or pathway that their identifiers have in BiGG, VMH, KEGG or MetaCyc, so a group may be only a fragment of its pathway.

1. ATP:D-fructose-6-phosphate 1-phosphotransferase (rxn00545_c), EC 2.7.1.11
   ATP + D-fructose-6-phosphate <=> ADP + H+ + D-fructose-1,6-bisphosphate  (cytosol)
   Genes: 2042045_._3_._peg_._1158 or (2042045_._3_._peg_._1547 or 2042045_._3_._peg_._620)

2. D-Fructose-1,6-bisphosphate 1-phosphohydrolase (rxn00549_c), EC 3.1.3.11
   H2O + D-fructose-1,6-bisphosphate => Phosphate + D-fructose-6-phosphate  (cytosol)
   Genes: 2042045_._3_._peg_._898

3. D-fructose-1,6-bisphosphate D-glyceraldehyde-3-phosphate-lyase (glycerone-phosphate-forming) (rxn00786_c), EC 4.1.2.13
   D-fructose-1,6-bisphosphate <=> Glycerone-phosphate + Glyceraldehyde3-phosphate  (cytosol)
   Genes: 2042045_._3_._peg_._245

Genes: 2042045_._3_._peg_._1158, 2042045_._3_._peg_._1547, 2042045_._3_._peg_._620, 2042045_._3_._peg_._898, 2042045_._3_._peg_._245